# Cardiolipin Biosynthesis CL(10:0/15:0/18:2(9Z,11Z)/i-19:0) (SMP0177897)

Organism: Homo sapiens
Category: Metabolic

## Reactions among these elements
1. Dihydroxyacetone phosphate + NADH => Glycerol 3-phosphate + NAD; catalysed by Glycerol-3-phosphate dehydrogenase [NAD(+)], cytoplasmic (GPD1)
2. Decanoyl-CoA + Glycerol 3-phosphate => Coenzyme A + LysoPA(10:0/0:0); catalysed by Glycerol-3-phosphate acyltransferase (GPAM), glycerol-3-phosphate acyltransferase
3. LysoPA(10:0/0:0) + Pentadecanoyl-CoA => Coenzyme A + PA(10:0/15:0); catalysed by 1-Acyl-sn-glycerol-3-phosphate acyltransferase epsilon

## Proteins
Glycerol-3-phosphate dehydrogenase [NAD(+)], cytoplasmic (GPD1, P21695); 1-Acyl-sn-glycerol-3-phosphate acyltransferase epsilon (AGPAT5, Q9NUQ2); Phosphatidate cytidylyltransferase 2 (CDS2, O95674); CDP-diacylglycerol--glycerol-3-phosphate 3-phosphatidyltransferase, mitochondrial (PGS1, Q32NB8); Phosphatidylglycerophosphatase and protein-tyrosine phosphatase 1 (PTPMT1, Q8WUK0); Cardiolipin synthase (CRLS1, Q9UJA2); Glycerol-3-phosphate acyltransferase

## Genes in the diagram
GPAM

## Metabolites
CDP-DG(10:0/15:0); CDP-DG(18:2(9Z,11Z)/i-19:0); Coenzyme A; Cytidine monophosphate; Cytidine triphosphate; Decanoyl-CoA; Dihydroxyacetone phosphate; Glycerol 3-phosphate; Hydrogen Ion; LysoPA(10:0/0:0); NAD; NADH; PA(10:0/15:0); Pentadecanoyl-CoA; PG(16:0/16:0); PGP(10:0/15:0); Phosphate; Pyrophosphate; Water

## Description
Cardiolipin (CL) is an important component of the inner mitochondrial membrane where it constitutes about 20% of the total lipid composition. It is essential for the optimal function of numerous enzymes that are involved in mitochondrial energy metabolism (Wikipedia). Cardiolipin biosynthesis occurs mainly in the mitochondria, but there also exists an alternative synthesis route for CDP-diacylglycerol that takes place in the endoplasmic reticulum. This second route may supplement this pathway. All membrane-localized enzymes are coloured dark green in the image. First, dihydroxyacetone phosphate (or glycerone phosphate) from glycolysis is used by the cytosolic enzyme glycerol-3-phosphate dehydrogenase [NAD(+)] to synthesize sn-glycerol 3-phosphate. Second, the mitochondrial outer membrane enzyme glycerol-3-phosphate acyltransferase esterifies an acyl-group to the sn-1 position of sn-glycerol 3-phosphate to form 1-acyl-sn-glycerol 3-phosphate (lysophosphatidic acid or LPA). Third, the enzyme 1-acyl-sn-glycerol-3-phosphate acyltransferase converts LPA into phosphatidic acid (PA or 1,2-diacyl-sn-glycerol 3-phosphate) by esterifying an acyl-group to the sn-2 position of the glycerol backbone. PA is then transferred to the inner mitochondrial membrane to continue cardiolipin synthesis. Fourth, magnesium-dependent phosphatidate cytidylyltransferase catalyzes the conversion of PA into CDP-diacylglycerol. Fifth, CDP-diacylglycerol--glycerol-3-phosphate 3-phosphatidyltransferase synthesizes phosphatidylglycerophosphate (PGP). Sixth, phosphatidylglycerophosphatase and protein-tyrosine phosphatase dephosphorylates PGP to form phosphatidylglycerol (PG). Last, cardiolipin synthase catalyzes the synthesis of cardiolipin by transferring a phosphatidyl group from a second CDP-diacylglycerol to PG. It requires a divalent metal cation cofactor.

## References
PMID 16678169, PMID 21173190, PMID 22409430, PMID 16460752, PMID 24549054, PMID 7772607, PMID 14702039, PMID 17974005